A KEGG organism pathway
Organism: Clostridium botulinum F 230613 (Prokaryotes > Bacteria > Clostridia > Clostridium)
Projected from a reference pathway through KEGG orthologs, so not all of it need apply to this organism.

Reactions
UDP-N-acetyl-alpha-D-glucosamine => UDP-N-acetyl-3-(1-carboxyvinyl)-D-glucosamine. Phosphoenolpyruvate + UDP-N-acetyl-alpha-D-glucosamine <=> UDP-N-acetyl-3-(1-carboxyvinyl)-D-glucosamine + Orthophosphate (R00660, EC 2.5.1.7). Catalysed by UDP-N-acetylglucosamine 1-carboxyvinyltransferase: murA-1 (CBF_0187), murA-2 (CBF_3753).
UDP-N-acetyl-3-(1-carboxyvinyl)-D-glucosamine => UDP-N-acetylmuramate. UDP-N-acetylmuramate + NAD+ <=> UDP-N-acetyl-3-(1-carboxyvinyl)-D-glucosamine + NADH + H+ (R03191, EC 1.3.1.98). Catalysed by UDP-N-acetylmuramate dehydrogenase: murB (CBF_3545).
UDP-N-acetylmuramate => UDP-N-acetylmuramoyl-L-alanine. ATP + UDP-N-acetylmuramate + L-Alanine <=> ADP + Orthophosphate + UDP-N-acetylmuramoyl-L-alanine (R03193, EC 6.3.2.8). Catalysed by UDP-N-acetylmuramate--alanine ligase: murC (CBF_3735).
UDP-N-acetylmuramoyl-L-alanyl-gamma-D-glutamyl-L-lysine + D-Alanyl-D-alanine => UDPMurNAc(oyl-L-Ala-D-gamma-Glu-L-Lys-D-Ala-D-Ala). ATP + UDP-N-acetylmuramoyl-L-alanyl-gamma-D-glutamyl-L-lysine + D-Alanyl-D-alanine <=> ADP + Orthophosphate + UDPMurNAc(oyl-L-Ala-D-gamma-Glu-L-Lys-D-Ala-D-Ala) (R04573, EC 6.3.2.10). Catalysed by UDP-N-acetylmuramoyl-tripeptide--D-alanyl-D-alanine ligase: murF (CBF_1521).
UDPMurNAc(oyl-L-Ala-D-gamma-Glu-L-Lys-D-Ala-D-Ala) + di-trans,poly-cis-Undecaprenyl phosphate => MurAc(oyl-L-Ala-D-gamma-Glu-L-Lys-D-Ala-D-Ala)-diphospho-undecaprenol. UDPMurNAc(oyl-L-Ala-D-gamma-Glu-L-Lys-D-Ala-D-Ala) + di-trans,poly-cis-Undecaprenyl phosphate <=> UMP + MurAc(oyl-L-Ala-D-gamma-Glu-L-Lys-D-Ala-D-Ala)-diphospho-undecaprenol (R05629, EC 2.7.8.13). Catalysed by phospho-N-acetylmuramoyl-pentapeptide-transferase: CBF_0936, mraY-2 (CBF_1522).
MurAc(oyl-L-Ala-D-gamma-Glu-L-Lys-D-Ala-D-Ala)-diphospho-undecaprenol => Undecaprenyl-diphospho-N-acetylmuramoyl-(N-acetylglucosamine)-L-alanyl-gamma-D-glutamyl-L-lysyl-D-alanyl-D-alanine. MurAc(oyl-L-Ala-D-gamma-Glu-L-Lys-D-Ala-D-Ala)-diphospho-undecaprenol + UDP-N-acetyl-alpha-D-glucosamine <=> Undecaprenyl-diphospho-N-acetylmuramoyl-(N-acetylglucosamine)-L-alanyl-gamma-D-glutamyl-L-lysyl-D-alanyl-D-alanine + UDP (R05662, EC 2.4.1.227). Catalysed by UDP-N-acetylglucosamine--N-acetylmuramyl-(pentapeptide) pyrophosphoryl-undecaprenol N-acetylglucosamine transferase: CBF_2803.
Undecaprenyl-diphospho-N-acetylmuramoyl-(N-acetylglucosamine)-L-alanyl-gamma-D-glutamyl-L-lysyl-D-alanyl-D-alanine => Undecaprenyl-diphospho-N-acetylmuramoyl-(N-acetylglucosamine)-L-alanyl-D-isoglutaminyl-L-lysyl-D-alanyl-D-alanine. ATP + Undecaprenyl-diphospho-N-acetylmuramoyl-(N-acetylglucosamine)-L-alanyl-gamma-D-glutamyl-L-lysyl-D-alanyl-D-alanine + Ammonia <=> ADP + Orthophosphate + Undecaprenyl-diphospho-N-acetylmuramoyl-(N-acetylglucosamine)-L-alanyl-D-isoglutaminyl-L-lysyl-D-alanyl-D-alanine (R05030, EC 6.3.5.13). Catalysed by lipid II isoglutaminyl synthase (glutamine-hydrolysing): CBF_0456; lipid II isoglutaminyl synthase (glutamine-hydrolysing): CBF_0457.
UDP-N-acetylmuramoyl-L-alanyl-D-glutamate => UDP-N-acetylmuramoyl-L-alanyl-gamma-D-glutamyl-meso-2,6-diaminopimelate. ATP + UDP-N-acetylmuramoyl-L-alanyl-D-glutamate + meso-2,6-Diaminoheptanedioate <=> ADP + Orthophosphate + UDP-N-acetylmuramoyl-L-alanyl-gamma-D-glutamyl-meso-2,6-diaminopimelate (R02788, EC 6.3.2.13). Catalysed by UDP-N-acetylmuramoyl-L-alanyl-D-glutamate--2,6-diaminopimelate ligase: murE (CBF_1520).
UDP-N-acetylmuramoyl-L-alanyl-gamma-D-glutamyl-meso-2,6-diaminopimelate + D-Alanyl-D-alanine => UDP-N-acetylmuramoyl-L-alanyl-D-glutamyl-6-carboxy-L-lysyl-D-alanyl-D-alanine. ATP + UDP-N-acetylmuramoyl-L-alanyl-gamma-D-glutamyl-meso-2,6-diaminopimelate + D-Alanyl-D-alanine <=> ADP + Orthophosphate + UDP-N-acetylmuramoyl-L-alanyl-D-glutamyl-6-carboxy-L-lysyl-D-alanyl-D-alanine (R04617, EC 6.3.2.10). Catalysed by UDP-N-acetylmuramoyl-tripeptide--D-alanyl-D-alanine ligase: murF.
UDP-N-acetylmuramoyl-L-alanyl-D-glutamyl-6-carboxy-L-lysyl-D-alanyl-D-alanine + di-trans,poly-cis-Undecaprenyl phosphate => Undecaprenyl-diphospho-N-acetylmuramoyl-L-alanyl-D-glutamyl-meso-2,6-diaminopimeloyl-D-alanyl-D-alanine. UDP-N-acetylmuramoyl-L-alanyl-D-glutamyl-6-carboxy-L-lysyl-D-alanyl-D-alanine + di-trans,poly-cis-Undecaprenyl phosphate <=> UMP + Undecaprenyl-diphospho-N-acetylmuramoyl-L-alanyl-D-glutamyl-meso-2,6-diaminopimeloyl-D-alanyl-D-alanine (R05630, EC 2.7.8.13). Catalysed by phospho-N-acetylmuramoyl-pentapeptide-transferase: CBF_0936, mraY-2.
Undecaprenyl-diphospho-N-acetylmuramoyl-L-alanyl-D-glutamyl-meso-2,6-diaminopimeloyl-D-alanyl-D-alanine => Undecaprenyl-diphospho-N-acetylmuramoyl-(N-acetylglucosamine)-L-alanyl-D-glutamyl-meso-2,6-diaminopimeloyl-D-alanyl-D-alanine. Undecaprenyl-diphospho-N-acetylmuramoyl-L-alanyl-D-glutamyl-meso-2,6-diaminopimeloyl-D-alanyl-D-alanine + UDP-N-acetyl-alpha-D-glucosamine <=> Undecaprenyl-diphospho-N-acetylmuramoyl-(N-acetylglucosamine)-L-alanyl-D-glutamyl-meso-2,6-diaminopimeloyl-D-alanyl-D-alanine + UDP (R05032, EC 2.4.1.227). Catalysed by UDP-N-acetylglucosamine--N-acetylmuramyl-(pentapeptide) pyrophosphoryl-undecaprenol N-acetylglucosamine transferase: CBF_2803.
UDP-N-acetyl-3-(1-carboxyvinyl)-D-glucosamine => UDP-N-acetylmuramate. UDP-N-acetylmuramate + NADP+ <=> UDP-N-acetyl-3-(1-carboxyvinyl)-D-glucosamine + NADPH + H+ (R03192, EC 1.3.1.98). Catalysed by UDP-N-acetylmuramate dehydrogenase: murB.
D-Alanine <=> D-Alanyl-D-alanine. ATP + 2 D-Alanine <=> ADP + Orthophosphate + D-Alanyl-D-alanine (R01150, EC 6.3.2.4). Catalysed by D-alanine-D-alanine ligase: ddlB (CBF_0506).
trans,trans-Farnesyl diphosphate => di-trans,poly-cis-Undecaprenyl diphosphate. trans,trans-Farnesyl diphosphate + 8 Isopentenyl diphosphate <=> di-trans,poly-cis-Undecaprenyl diphosphate + 8 Diphosphate (R06447, EC 2.5.1.31). Catalysed by undecaprenyl diphosphate synthase: CBF_1398, uppS (CBF_2477).
di-trans,poly-cis-Undecaprenyl diphosphate => di-trans,poly-cis-Undecaprenyl phosphate. di-trans,poly-cis-Undecaprenyl diphosphate + H2O <=> di-trans,poly-cis-Undecaprenyl phosphate + Orthophosphate (R05627, EC 3.6.1.27). Catalysed by undecaprenyl-diphosphatase: uppP (CBF_0358), uppP (CBF_0460).

Other genes on the map
CBF_3131: penicillin-binding protein, 1A family [K05366; EC 2.4.99.28, 3.4.16.4]
CBF_1523: cell cycle protein, FtsW/RodA/SpoVE family [K03588; EC 2.4.99.28]
CBF_3551: cell cycle protein, FtsW/RodA/SpoVE family [K03588; EC 2.4.99.28]
CBF_0664: rod shape-determining protein RodA [K05837; EC 2.4.99.28]
CBF_3040: rod shape-determining protein RodA [K05837; EC 2.4.99.28]
CBF_3044: penicillin-binding protein [K05515; EC 3.4.16.4]
CBF_1519: stage V sporulation protein [K08384]
(sporulation-specific: penicillin-binding protein)
CBF_3550: penicillin-binding protein [K05364]
CBF_1479: D-alanyl-D-alanine carboxypeptidase family protein [K07258; EC 3.4.16.4]
dacB (CBF_1836): serine-type D-Ala-D-Ala carboxypeptidase [K07258; EC 3.4.16.4]
CBF_0658: D-alanyl-D-alanine carboxypeptidase family protein [K07260; EC 3.4.17.14]
CBF_1092: D-alanyl-D-alanine carboxypeptidase family protein [K07260; EC 3.4.17.14]

Name of this pathway: Peptidoglycan biosynthesis - Clostridium botulinum F 230613
KEGG pathway cbm00550
Class: Metabolism > Glycan biosynthesis and metabolism
